Nostoc-punctiforme (paromita98/RECONSTRUCTION-OF-GENOME-SCALE-METABOLIC-MODEL): dopamine degradation
Organism: Nostoc punctiforme
51 reactions and 8 genes.

- H2O + NADP + 2,5-Dioxopentanoate <=> 2 H+ + 2-Oxoglutarate + NADPH in the cytosol. 2,5-dioxopentanoate:NADP+ 5-oxidoreductase (EC 1.2.1.26), encoded by NC_010628_1_1438451_1439875 or NC_010628_1_5750450_5749086 or NC_010628_1_6551287_6552795 or NC_010628_1_981508_982773. KEGG R00264; MetaNetX MNXR106443.
- H2O + NAD + Acetaldehyde => 2 H+ + NADH + Acetate in the cytosol. Acetaldehyde:NAD+ oxidoreductase (EC 1.2.1.3, 1.1.1.70), encoded by NC_010628_1_1438406_1439881 or NC_010628_1_6551287_6552795 or NC_010628_1_981508_982773. KEGG R00710; MetaNetX MNXR95749.
- Catechol + S-Adenosyl-L-methionine <=> H+ + S-Adenosyl-homocysteine + Guaiacol in the cytosol. S-Adenosyl-L-methionine:catechol O-methyltransferase (EC 2.1.1.6), no gene assigned. KEGG R00827, R07330; MetaNetX MNXR106709.
- S-Adenosyl-L-methionine + Arterenol <=> H+ + S-Adenosyl-homocysteine + L-Normetanephrine in the cytosol. S-Adenosyl-L-methionine:catechol O-methyltransferase (EC 2.1.1.6), no gene assigned. KEGG R02534; MetaNetX MNXR104267.
- S-Adenosyl-L-methionine + L-Adrenaline <=> H+ + S-Adenosyl-homocysteine + L-Metanephrine in the cytosol. S-Adenosyl-L-methionine:catechol O-methyltransferase (EC 2.1.1.6), no gene assigned. KEGG R02920; MetaNetX MNXR107826.
- S-Adenosyl-L-methionine + Homoprotocatechuate <=> H+ + S-Adenosyl-homocysteine + Homovanillate in the cytosol. S-Adenosyl-L-methionine:catechol O-methyltransferase (EC 2.1.1.6), no gene assigned. KEGG R03304; MetaNetX MNXR108084.
- S-Adenosyl-L-methionine + Dopamine <=> H+ + S-Adenosyl-homocysteine + 3-Methoxytyramine in the cytosol. S-Adenosyl-L-methionine:catechol O-methyltransferase (EC 2.1.1.6), no gene assigned. KEGG R04301; MetaNetX MNXR97752.
- S-Adenosyl-L-methionine + 2-Hydroxyestrone <=> H+ + S-Adenosyl-homocysteine + 2-Methoxyestrone in the cytosol. S-adenosyl-L-methionine:2-Hydroxyestrone O-methyltransferase (EC 2.1.1.6), no gene assigned. KEGG R04762; MetaNetX MNXR103527.
- S-Adenosyl-L-methionine + 2-OH-Estradiol <=> H+ + S-Adenosyl-homocysteine + 2-Methoxyestradiol-17beta in the cytosol. rxn03260 (EC 2.1.1.6), no gene assigned. KEGG R04764; MetaNetX MNXR103664.
- S-Adenosyl-L-methionine + 3,4-Dihydroxyphenylethyleneglycol <=> H+ + S-Adenosyl-homocysteine + 3-Methoxy-4-hydroxyphenylethyleneglycol in the cytosol. S-Adenosyl-L-methionine:catechol O-methyltransferase (EC 2.1.1.6), no gene assigned. KEGG R04881; MetaNetX MNXR109187.
- S-Adenosyl-L-methionine + Dihydroxymandelic acid <=> H+ + S-Adenosyl-homocysteine + Vanillylmandelic acid in the cytosol. S-Adenosyl-L-methionine:catechol O-methyltransferase (EC 2.1.1.6), no gene assigned. KEGG R04887; MetaNetX MNXR109193.
- H2O + NAD + 3-Methoxy-4-hydroxyphenylglycolaldehyde <=> 2 H+ + NADH + Vanillylmandelic acid in the cytosol. 3-Methoxy-4-hydroxyphenylglycolaldehyde:NAD+ oxidoreductase (EC 1.2.1.3, 1.1.1.70), encoded by NC_010628_1_1438406_1439881 or NC_010628_1_6551287_6552795 or NC_010628_1_981508_982773. KEGG R04891; MetaNetX MNXR109196.
- H2O + O2 + 3-Methoxytyramine => H2O2 + NH3 + 3-Methoxy-4-hydroxyphenylacetaldehyde in the cytosol. 3-Methoxytyramine:oxygen oxidoreductase (deaminating) (copper-containing) (EC 1.4.3.21, 1.4.3.4, 1.4.3.9), encoded by NC_010628_1_6115569_6113656. KEGG R04890; MetaNetX MNXR94931.
- H2O + O2 + L-Metanephrine => H2O2 + Methanamine + 3-Methoxy-4-hydroxyphenylglycolaldehyde in the cytosol. L-Metanephrine:oxygen oxidoreductase (deaminating) (flavin-containing) (EC 1.4.3.21, 1.4.3.4, 1.4.3.9), encoded by NC_010628_1_6115569_6113656. KEGG R04894; MetaNetX MNXR109199.
- H2O + O2 + L-Normetanephrine => H2O2 + NH3 + 3-Methoxy-4-hydroxyphenylglycolaldehyde in the cytosol. L-Normetanephrine:oxygen oxidoreductase (deaminating) (copper-containing) (EC 1.4.3.21, 1.4.3.4, 1.4.3.9), encoded by NC_010628_1_6115569_6113656. KEGG R04893; MetaNetX MNXR109198.
- 2 H+ + NADH + beta-Alanine <=> H2O + NAD + 3-Aminopropanal in the cytosol. 3-aminopropanal:NAD+ oxidoreductase (EC 1.2.1.3, 1.1.1.70), encoded by NC_010628_1_1438406_1439881 or NC_010628_1_6551287_6552795 or NC_010628_1_981508_982773. KEGG R00904; MetaNetX MNXR95748.
- H2O + NAD + D-Glyceraldehyde => 2 H+ + NADH + Glycerate in the cytosol. D-Glyceraldehyde:NAD+ oxidoreductase (EC 1.2.1.3, 1.1.1.70), encoded by NC_010628_1_1438439_1439884 or NC_010628_1_6551287_6552795 or NC_010628_1_981508_982773. KEGG R01752; MetaNetX MNXR100310.
- H2O + NADP + 4-Aminobutanal => 2 H+ + NADPH + GABA in the cytosol. 4-Aminobutyraldehyde:NAD+ oxidoreductase (EC 1.2.1.3, 1.1.1.70), encoded by NC_010628_1_1438439_1439884 or NC_010628_1_6551287_6552795 or NC_010628_1_981508_982773. KEGG R01986; MetaNetX MNXR94991.
- H2O + O2 + Tryptamine => H2O2 + NH3 + Indoleacetaldehyde in the cytosol. Tryptamine:oxygen oxidoreductase(deaminating)(flavin-containing) (EC 1.4.3.22), encoded by NC_010628_1_6115569_6113656. KEGG R02173; MetaNetX MNXR104952.
- H2O + NAD + Indoleacetaldehyde <=> 2 H+ + NADH + Indoleacetate in the cytosol. Indole-3-acetaldehyde:NAD+ oxidoreductase (EC 1.2.1.3, 1.1.1.70), encoded by NC_010628_1_1438439_1439884 or NC_010628_1_6551287_6552795 or NC_010628_1_981508_982773. KEGG R02678; MetaNetX MNXR95744.
- H2O + O2 + Tyramine => H2O2 + NH3 + 4-Hydroxyphenylacetaldehyde in the cytosol. Tyramine:oxygen oxidoreductase(deaminating)(flavin-containing) (EC 1.4.3.21, 1.4.3.4, 1.4.3.9), encoded by NC_010628_1_6115569_6113656. KEGG R02382; MetaNetX MNXR104996.
- H2O + O2 + Aminoacetone => H2O2 + NH3 + 2-Oxopropanal in the cytosol. Aminoacetone:oxygen oxidoreductase(deaminating)(flavin-containing) (EC 1.4.3.21, 1.4.3.4, 1.4.3.9), encoded by NC_010628_1_6115569_6113656. KEGG R02529; MetaNetX MNXR95149.
- H2O + O2 + Arterenol => H2O2 + NH3 + 3,4-Dihydroxymandelaldehyde in the cytosol. 4-[(1R)-2-Amino-1-hydroxyethyl]-1,2-benzenediol:oxygen oxidoreductase(deaminating)(flavin-containing) (EC 1.4.3.21, 1.4.3.4, 1.4.3.9), encoded by NC_010628_1_6115569_6113656. KEGG R02532; MetaNetX MNXR94988.
- H2O + NAD + 3,4-Dihydroxymandelaldehyde <=> 2 H+ + NADH + Dihydroxymandelic acid in the cytosol. 3,4-Dihydroxymandelaldehyde:NAD+ oxidoreductase (EC 1.2.1.3, 1.1.1.70), encoded by NC_010628_1_1438406_1439881 or NC_010628_1_6551287_6552795 or NC_010628_1_981508_982773. KEGG R04882; MetaNetX MNXR109188.
- H2O + NAD + 4-Aminobutanal => 2 H+ + NADH + GABA in the cytosol. 4-aminobutanal:NAD+ 1-oxidoreductase (EC 1.2.1.3, 1.1.1.70), encoded by NC_010628_1_1438439_1439884 or NC_010628_1_6551287_6552795 or NC_010628_1_981508_982773. KEGG R02549; MetaNetX MNXR95191.
- H2O + O2 + Phenethylamine => H2O2 + NH3 + alpha-Tolualdehyde in the cytosol. Phenethylamine:oxygen oxidoreductase (deaminating) (EC 1.4.3.21, 1.4.3.4, 1.4.3.9), encoded by NC_010628_1_6115569_6113656. KEGG R02613; MetaNetX MNXR102461.
- H2O + O2 + Serotonin => H2O2 + NH3 + 5-Hydroxyindoleacetaldehyde in the cytosol. 5-Hydroxytryptamine:oxygen oxidoreductase(deaminating)(flavin-containing) (EC 1.4.3.21, 1.4.3.4, 1.4.3.9), encoded by NC_010628_1_6115569_6113656. KEGG R02908; MetaNetX MNXR95082.
- H2O + NAD + 5-Hydroxyindoleacetaldehyde <=> 2 H+ + NADH + 5-Hydroxyindoleacetate in the cytosol. 5-Hydroxyindoleacetaldehyde:NAD+ oxidoreductase (EC 1.2.1.3, 1.1.1.70), encoded by NC_010628_1_1438439_1439884 or NC_010628_1_6551287_6552795 or NC_010628_1_981508_982773. KEGG R04903; MetaNetX MNXR109205.
- H2O + O2 + L-Adrenaline => H2O2 + 3,4-Dihydroxymandelaldehyde + Methanamine in the cytosol. 4-[(1R)-1-Hydroxy-2-(methylamino)ethyl]-1,2-benzenediol:oxygen oxidoreductase(deaminating)(flavin-containing) (EC 1.4.3.21, 1.4.3.4, 1.4.3.9), encoded by NC_010628_1_6115569_6113656. KEGG R02919; MetaNetX MNXR107825.
- H2O + NAD + 2-Propyn-1-al <=> 2 H+ + NADH + Propynoate in the cytosol. 2-Propyn-1-al:NAD+ oxidoreductase (EC 1.2.1.3, 1.1.1.70), encoded by NC_010628_1_1438439_1439884 or NC_010628_1_6551287_6552795 or NC_010628_1_981508_982773. KEGG R02940; MetaNetX MNXR107839.
- 2 H2O + NAD + Glucurone => 3 H+ + NADH + D-Glucarate in the cytosol. D-Glucuronolactone:NAD+ oxidoreductase (EC 1.2.1.3, 1.1.1.70), encoded by NC_010628_1_1438439_1439884 or NC_010628_1_6551287_6552795 or NC_010628_1_981508_982773. KEGG R02957; MetaNetX MNXR95753.
- H2O + NAD + 4-Trimethylammoniobutanal <=> 2 H+ + NADH + gamma-butyrobetaine in the cytosol. 4-Trimethylammoniobutanal:NAD+ 1-oxidoreductase (EC 1.2.1.3, 1.1.1.70), encoded by NC_010628_1_1438448_1439881 or NC_010628_1_5750450_5749086 or NC_010628_1_6551287_6552795 or NC_010628_1_981508_982773. KEGG R03283; MetaNetX MNXR108074.
- H2O + NAD + 3-Oxo-2-methylpropanoate <=> 2 H+ + NADH + Methylmalonate in the cytosol. (S)-Methylmalonate semialdehyde:NAD+ oxidoreductase (EC 1.2.1.3, 1.1.1.70), encoded by NC_010628_1_1438439_1439884 or NC_010628_1_6551287_6552795 or NC_010628_1_981508_982773.
- H2O + O2 + N-Acetylputrescine => H2O2 + NH3 + N4-Acetylaminobutanal in the cytosol. N-Acetylputrescine:oxygen oxidoreductase(deaminating)(flavin-containing) (EC 1.4.3.21, 1.4.3.4, 1.4.3.9), encoded by NC_010628_1_6115569_6113656. KEGG R04025; MetaNetX MNXR95900.
- H2O + NAD + N4-Acetylaminobutanal <=> 2 H+ + NADH + 4-Acetamidobutanoate in the cytosol. N4-Acetylaminobutanal:NAD+ oxidoreductase (EC 1.2.1.3, 1.1.1.70), encoded by NC_010628_1_1438439_1439884 or NC_010628_1_6551287_6552795 or NC_010628_1_981508_982773. KEGG R05050; MetaNetX MNXR101805.
- H2O + NAD + Imidazole acetaldehyde <=> 2 H+ + NADH + 4-Imidazoleacetate in the cytosol. Imidazole acetaldehyde:NAD+ oxidoreductase (EC 1.2.1.3, 1.1.1.70), encoded by NC_010628_1_1438439_1439884 or NC_010628_1_6551287_6552795 or NC_010628_1_981508_982773. KEGG R04065; MetaNetX MNXR95745.
- H2O + O2 + Dopamine => H2O2 + NH3 + Protocatechuatealdehyde in the cytosol. 4-(2-Aminoethyl)-1,2-benzenediol:oxygen oxidoreductase(deaminating)(flavin-containing) (EC 1.4.3.21, 1.4.3.4, 1.4.3.9), encoded by NC_010628_1_6115569_6113656. KEGG R04300; MetaNetX MNXR94989.
- H2O + NAD + Protocatechuatealdehyde <=> 2 H+ + NADH + Homoprotocatechuate in the cytosol. 3,4-Dihydroxyphenylacetaldehyde:NAD+ oxidoreductase (EC 1.2.1.3, 1.1.1.70), encoded by NC_010628_1_1438448_1439881 or NC_010628_1_6551287_6552795 or NC_010628_1_981508_982773. KEGG R03300; MetaNetX MNXR94831.
- H2O + NAD + 3alpha,7alpha-Dihydroxy-5beta-cholestan-26-al <=> 2 H+ + NADH + 3alpha,7alpha-Dihydroxy-5beta-cholestanate in the cytosol. 3alpha,7alpha-Dihydroxy-5beta-cholestan-26-al:NAD+ oxidoreductase (EC 1.2.1.3, 1.1.1.70), encoded by NC_010628_1_1438439_1439884 or NC_010628_1_6551287_6552795 or NC_010628_1_981508_982773. KEGG R04506; MetaNetX MNXR108934.
- H2O + O2 + 3-Methylhistamine => H2O2 + NH3 + Methylimidazoleacetaldehyde in the cytosol. N-Methylhistamine:oxygen oxidoreductase (deaminating) (copper-containing) (EC 1.4.3.21, 1.4.3.4, 1.4.3.9), encoded by NC_010628_1_6115569_6113656. KEGG R04674; MetaNetX MNXR109037.
- O2 + 3-Hydroxykynurenamine => H2O2 + NH3 + Quinoline-4,8-diol in the cytosol. 3-Hydroxykynurenamine:oxygen oxidoreductase(deaminating)(flavin-containing) (EC 1.4.3.21, 1.4.3.4, 1.4.3.9), encoded by NC_010628_1_6115569_6113656. KEGG R04907; MetaNetX MNXR94907.
- O2 + 5-Hydroxykynurenamine => H2O2 + NH3 + Quinoline-4,6-diol in the cytosol. 5-Hydroxykynurenamine:oxygen oxidoreductase(deaminating)(flavin-containing) (EC 1.4.3.21, 1.4.3.4, 1.4.3.9), encoded by NC_010628_1_6115569_6113656.
- H2O + NAD + 2-Chloroethanal <=> 2 H+ + NADH + Chloroacetic acid in the cytosol. Chloroacetaldehyde:NAD+ oxidoreductase (EC 1.2.1.3, 1.1.1.70), encoded by NC_010628_1_1438439_1439884 or NC_010628_1_6551287_6552795 or NC_010628_1_981508_982773. KEGG R05286; MetaNetX MNXR109457.
- H2O + NAD + Perillaldehyde <=> 2 H+ + NADH + Perillic acid in the cytosol. Aldehyde:NAD+ oxidoreductase (EC 1.2.1.3, 1.1.1.70), encoded by NC_010628_1_1438439_1439884 or NC_010628_1_6551287_6552795 or NC_010628_1_981508_982773. KEGG R06366; MetaNetX MNXR110183.
- 3-phosphoadenylylsulfate + Phenol => H+ + Adenosine 3-5-bisphosphate + Arylsulfate in the cytosol. 3'-Phosphoadenylylsulfate:phenol sulfotransferase (EC 2.8.2.1), no gene assigned. KEGG R01242; MetaNetX MNXR106881.
- H2O + NAD + octanal <=> 2 H+ + NADH + octanoate in the cytosol. 1-octanal dehydrogenase (NAD+) (EC 1.2.1.3, 1.1.1.70), encoded by NC_010628_1_1438439_1439884 or NC_010628_1_6551287_6552795 or NC_010628_1_981508_982773. MetaNetX MNXR95760.
- H2O + NAD + 1-Octanal <=> 2 H+ + NADH + octanoate in the cytosol. fatty aldehyde dehydrogenase (EC 1.2.1.3, 1.1.1.70), encoded by NC_010628_1_1438439_1439884 or NC_010628_1_6551287_6552795 or NC_010628_1_981508_982773.
- H2O + O2 + Didemethylcitalopram => H2O2 + NH3 + Citalopram aldehyde in the cytosol. didemethylcitalopram:oxygen oxidoreductase(deaminating)(flavin-containing) (EC 1.4.3.21, 1.4.3.4, 1.4.3.9), encoded by NC_010628_1_6115569_6113656. KEGG R08348; MetaNetX MNXR97217.
- H2O + O2 + Citalopram => H2O2 + Citalopram aldehyde + (CH3)2NH in the cytosol. Citalopram:oxygen oxidoreductase(deaminating)(flavin-containing) (EC 1.4.3.21, 1.4.3.4, 1.4.3.9), encoded by NC_010628_1_6115569_6113656. KEGG R08346; MetaNetX MNXR111897.
- H2O + O2 + Demethylcitalopram => H2O2 + Methanamine + Citalopram aldehyde in the cytosol. Demethylcitalopram:oxygen oxidoreductase(deaminating)(flavin-containing) (EC 1.4.3.21, 1.4.3.4, 1.4.3.9), encoded by NC_010628_1_6115569_6113656. KEGG R08347; MetaNetX MNXR111898.
- H2O + NAD + 3-Butyn-1-al <=> 2 H+ + NADH + 3-Butynoate in the cytosol. 3-Butyn-1-al:NAD+ oxidoreductase (EC 1.2.1.3, 1.1.1.70), encoded by NC_010628_1_1438439_1439884 or NC_010628_1_6551287_6552795 or NC_010628_1_981508_982773.